Nucleotide salvage pathway in Blautia nov ERR2221410
Subsystem of AGORA2 Blautia nov ERR2221410, a genome-scale metabolic model of Blautia nov ERR2221410, version 2.01. It holds 4 reactions and 3 genes.

- Adenine + 5-Phospho-alpha-D-ribose 1-diphosphate => AMP + Diphosphate in the cytosol. Adenine Phosphoribosyltransferase (EC 2.4.2.7, 2.4.2.8), encoded by ERR2221410.contigs.RAST.CDS.1373.
- Guanine + 5-Phospho-alpha-D-ribose 1-diphosphate => GMP + Diphosphate in the cytosol. Guanine Phosphoribosyltransferase (EC 2.4.2.22, 2.4.2.7, 2.4.2.8), encoded by ERR2221410.contigs.RAST.CDS.2263.
- Hypoxanthine + 5-Phospho-alpha-D-ribose 1-diphosphate => IMP + Diphosphate in the cytosol. Hypoxanthine Phosphoribosyltransferase (Hypoxanthine) (EC 2.4.2.8), encoded by ERR2221410.contigs.RAST.CDS.2263.
- 5-Phospho-alpha-D-ribose 1-diphosphate + uracil => Diphosphate + UMP in the cytosol. uracil phosphoribosyltransferase (EC 2.4.2.9), encoded by ERR2221410.contigs.RAST.CDS.3107 and unknown gene.

Genes: ERR2221410.contigs.RAST.CDS.1373, ERR2221410.contigs.RAST.CDS.2263, ERR2221410.contigs.RAST.CDS.3107